A KEGG organism pathway
Organism: Glaesserella parasuis KL0318 (Prokaryotes > Bacteria > other Gammaproteobacteria > Glaesserella)
Derived from the reference map by orthology, which does not show that the pathway is active here.

Reactions:
- 2-Oxo-3-hydroxy-4-phosphobutanoate <=> O-Phospho-4-hydroxy-L-threonine. O-Phospho-4-hydroxy-L-threonine + 2-Oxoglutarate <=> 2-Oxo-3-hydroxy-4-phosphobutanoate + L-Glutamate (R05085, EC 2.6.1.52). Catalysed by phosphoserine aminotransferase: JT17_01865.
- O-Phospho-4-hydroxy-L-threonine => 4-Hydroxy-L-threonine. O-Phospho-4-hydroxy-L-threonine + H2O <=> 4-Hydroxy-L-threonine + Orthophosphate (R05086, EC 4.2.3.1). Catalysed by threonine synthase: JT17_04785.
- Pyridoxal => Pyridoxal phosphate. ATP + Pyridoxal <=> ADP + Pyridoxal phosphate (R00174, EC 2.7.1.35). Catalysed by pyridoxine kinase: JT17_06510.
- Pyridoxal phosphate => Pyridoxal. Pyridoxal phosphate + H2O <=> Pyridoxal + Orthophosphate (R00173, EC 3.1.3.74). Catalysed by pyridoxal phosphatase: JT17_02235; sugar-phosphatase / pyridoxal phosphatase: JT17_05565.
- Pyridoxine => Pyridoxine phosphate. ATP + Pyridoxine <=> ADP + Pyridoxine phosphate (R01909, EC 2.7.1.35). Catalysed by pyridoxine kinase: JT17_06510.
- Pyridoxine phosphate => Pyridoxine. Pyridoxine + Orthophosphate <=> Pyridoxine phosphate + H2O (R01911, EC 3.1.3.74). Catalysed by sugar-phosphatase / pyridoxal phosphatase: JT17_05565.
- Pyridoxamine => Pyridoxamine phosphate. ATP + Pyridoxamine <=> ADP + Pyridoxamine phosphate (R02493, EC 2.7.1.35). Catalysed by pyridoxine kinase: JT17_06510.

The pathway described above: Vitamin B6 metabolism - Glaesserella parasuis KL0318
KEGG pathway hpak00750
Class: Metabolism > Metabolism of cofactors and vitamins
